Arginine and proline metabolism in Enterococcus durans ATCC 6056
Subsystem of AGORA 1.03 Enterococcus durans ATCC 6056, a genome-scale metabolic model of Enterococcus durans ATCC 6056. It holds 17 reactions and 20 genes.

1. Arginine deiminase (ARGDA)
   L-argininium(1+) + Water => L-citrulline + Ammonium  (cytosol)
   Genes: g.29871.CDS.1752 or g.29871.CDS.1752

2. Carbamate kinase (CBMK)
   ATP + carbon dioxide + Ammonium => ADP + Carbamoyl phosphate + 2 proton  (cytosol)
   Genes: g.29871.CDS.1908

3. N-acetylornithine carbamoyltransferase (ACOCT)
   N(2)-acetyl-L-ornithine + Carbamoyl phosphate => N-Acetyl-L-citrulline + hydrogenphosphate  (cytosol)
   Genes: 1140001.3.peg.145

4. N-succinyl-L-ornithine transcarbamylase (SUCORNTC)
   Carbamoyl phosphate + N2-Succinyl-L-ornithine => hydrogenphosphate + N-succinyl-L-citrulline  (cytosol)

5. N-succinyl-L-citrulline desuccinylase (spontaneous) (SUCCITRDSs)
   Water + N-succinyl-L-citrulline => L-citrulline + proton + Succinate  (cytosol)

6. putative succinylornthine synthesis (hypothetical reaction) (HYPSUCORNS)
   Ornithine + Succinate => Water + N2-Succinyl-L-ornithine  (cytosol)

7. L-Erythro-4-Hydroxyglutamate:2-Oxoglutarate Aminotransferase (EHGLAT), EC 2.6.1.23
   2-Oxoglutarate + erythro-4-hydroxy-L-glutamate(1-) => 4-hydroxy-2-oxoglutarate(2-) + L-glutamate(1-)  (cytosol)
   Genes: g.29871.CDS.1684 or g.29871.CDS.2870 or g.29871.CDS.2108 or g.29871.CDS.1794

8. 2-dehydro-3-deoxy-phosphogluconate aldolase (DDPGA), EC 4.1.3.16, 4.1.3.42
   4-hydroxy-2-oxoglutarate(2-) <=> glyoxylate + pyruvate  (cytosol)
   Genes: ((g.29871.CDS.108 or g.29871.CDS.630) and (g.29871.CDS.765 or g.29871.CDS.108 or g.29871.CDS.630)) or (g.29871.CDS.108 or g.29871.CDS.630 or g.29871.CDS.765)

9. glutamate 5-kinase (GLU5K), EC 2.7.2.11
   ATP + L-glutamate(1-) => ADP + L-Glutamate 5-phosphate  (cytosol)
   Genes: 1140001.3.peg.2723

10. Glutamate-5-semialdehyde dehydrogenase, reversible (G5SDr)
   L-Glutamate 5-phosphate + proton + Nicotinamide adenine dinucleotide phosphate - reduced <=> L-Glutamate 5-semialdehyde + Nicotinamide adenine dinucleotide phosphate + hydrogenphosphate  (cytosol)
   Genes: 1140001.3.peg.2724

11. ornithine transacetylase (ORNTAC), EC 2.3.1.35
   N(2)-acetyl-L-ornithine + L-glutamate(1-) <=> N-acetyl-L-glutamate(2-) + Ornithine  (cytosol)
   Genes: 1140001.3.peg.1747 or 1140001.3.peg.1994 or 1140001.3.peg.590 or 1140001.3.peg.859

12. gamma-glutamyl-gamma aminobutyric acid dehydrogenase (GGGABADr), EC 1.2.1.-
   gamma-glutamyl-gamma-butyraldehyde + Water + Nicotinamide adenine dinucleotide phosphate <=> gamma-glutamyl-gamma aminobutyric acid + 2 proton + Nicotinamide adenine dinucleotide phosphate - reduced  (cytosol)
   Genes: g.29871.CDS.1230

13. Gamma-glutamyl-gamma aminobutyric acid dehydrogenase, NAD (GGGABARr)
   gamma-glutamyl-gamma-butyraldehyde + Water + Nicotinamide adenine dinucleotide <=> gamma-glutamyl-gamma aminobutyric acid + 2 proton + Nicotinamide adenine dinucleotide - reduced  (cytosol)
   Genes: g.29871.CDS.1230

14. methylthioadenosine nucleosidase (MTAN), EC 3.2.2.16, 3.2.2.9
   5-Methylthioadenosine + Water => 5-Methylthio-D-ribose + Adenine  (cytosol)
   Genes: g.29871.CDS.364 and g.29871.CDS.364

15. L-ProlineNADP+ 5-oxidoreductase (P5CRyr)
   Nicotinamide adenine dinucleotide phosphate + L-proline <=> 1-Pyrroline-5-carboxylate + 2 proton + Nicotinamide adenine dinucleotide phosphate - reduced  (cytosol)
   Genes: 1140001.3.peg.2701

16. L-ProlineNAD+ 5-Oxidoreductase (PRO1x), EC 1.5.1.2, 1.5.99.8
   Nicotinamide adenine dinucleotide + L-proline => 1-Pyrroline-5-carboxylate + 2 proton + Nicotinamide adenine dinucleotide - reduced  (cytosol)
   Genes: g.29871.CDS.2876

17. Succinylarginine dihydrolase (SADH), EC 3.5.3.23
   2 Water + 2 proton + N2-Succinyl-L-arginine => carbon dioxide + 2 Ammonium + N2-Succinyl-L-ornithine  (cytosol)
   Genes: g.29871.CDS.1752